KBase model GCF_000192865.1: Fatty acid elongation
Organism: Marinomonas mediterranea MMB-1
17 reactions and 9 genes.
The model file names no subsystems; reactions are grouped by the subsystem or pathway that their identifiers have in BiGG, VMH, KEGG or MetaCyc, so a group may be only a fragment of its pathway.

- NAD + (S)-3-Hydroxyhexadecanoyl-CoA <-> NADH + H+ + 3-Oxopalmitoyl-CoA in the cytosol. (S)-3-Hydroxyhexadecanoyl-CoA:NAD+ oxidoreductase (EC 1.1.1.211, 1.1.1.35), encoded by MARME_RS14540 and MARME_RS13090. KEGG R04737.
- Acetyl-CoA + Myristoyl-CoA <-> CoA + 3-Oxopalmitoyl-CoA in the cytosol. myristoyl-CoA:acetylCoA C-myristoyltransferase (EC 2.3.1.155, 2.3.1.16), encoded by MARME_RS02185 and MARME_RS14535 and MARME_RS08610 and MARME_RS13100. KEGG R03991.
- Acetyl-CoA + Hexanoyl-CoA <-> CoA + 3-Oxooctanoyl-CoA in the cytosol. Hexanoyl-CoA:acetyl-CoA C-acyltransferase (EC 2.3.1.16), encoded by MARME_RS14535 and MARME_RS02185 and MARME_RS13100 and MARME_RS08610. KEGG R04747.
- NAD + (S)-Hydroxyoctanoyl-CoA <-> NADH + H+ + 3-Oxooctanoyl-CoA in the cytosol. (S)-Hydroxyoctanoyl-CoA:NAD+ oxidoreductase (EC 1.1.1.211, 1.1.1.35), encoded by MARME_RS13090 and MARME_RS14540. KEGG R04745.
- (S)-Hydroxydecanoyl-CoA <-> H2O + (2E)-Decenoyl-CoA in the cytosol. (S)-Hydroxydecanoyl-CoA hydro-lyase (EC 4.2.1.17, 4.2.1.74), encoded by MARME_RS14565 and MARME_RS13095 and MARME_RS14540. KEGG R04744.
- (S)-3-Hydroxydodecanoyl-CoA <-> H2O + (2E)-Dodecenoyl-CoA in the cytosol. (S)-3-Hydroxydodecanoyl-CoA hydro-lyase (EC 4.2.1.17, 4.2.1.74), encoded by MARME_RS14565 and MARME_RS13095 and MARME_RS14540. KEGG R04170.
- NAD + (S)-3-Hydroxytetradecanoyl-CoA <-> NADH + H+ + 3-Oxotetradecanoyl-CoA in the cytosol. (S)-3-Hydroxytetradecanoyl-CoA:NAD+ oxidoreductase (EC 1.1.1.211, 1.1.1.35), encoded by MARME_RS14540 and MARME_RS13090. KEGG R04739.
- Acetyl-CoA + Lauroyl-CoA <-> CoA + 3-Oxotetradecanoyl-CoA in the cytosol. Lauroyl-CoA:acetyl-CoA C-acyltransferase (EC 2.3.1.16), encoded by MARME_RS14535 and MARME_RS02185 and MARME_RS13100 and MARME_RS08610. KEGG R03858.
- (S)-3-Hydroxyhexadecanoyl-CoA <-> H2O + (2E)-Hexadecenoyl-CoA in the cytosol. (S)-3-Hydroxyhexadecanoyl-CoA hydro-lyase (EC 4.2.1.17, 4.2.1.74), encoded by MARME_RS14565 and MARME_RS13095 and MARME_RS14540. KEGG R04738.
- NAD + (S)-Hydroxydecanoyl-CoA <-> NADH + H+ + 3-Oxodecanoyl-CoA in the cytosol. (S)-Hydroxydecanoyl-CoA:NAD+ oxidoreductase (EC 1.1.1.211, 1.1.1.35), encoded by MARME_RS13090 and MARME_RS14540. KEGG R04743.
- Acetyl-CoA + Octanoyl-CoA <-> CoA + 3-Oxodecanoyl-CoA in the cytosol. Octanoyl-CoA:acetyl-CoA C-acyltransferase (EC 2.3.1.16), encoded by MARME_RS02185 and MARME_RS14535 and MARME_RS08610 and MARME_RS13100. KEGG R03778.
- (S)-Hydroxyoctanoyl-CoA <-> H2O + (2E)-Octenoyl-CoA in the cytosol. (S)-Hydroxyoctanoyl-CoA hydro-lyase (EC 4.2.1.17, 4.2.1.74), encoded by MARME_RS14565 and MARME_RS13095 and MARME_RS14540. KEGG R04746.
- Acetyl-CoA + Decanoyl-CoA <-> CoA + 3-Oxododecanoyl-CoA in the cytosol. Decanoyl-CoA:acetyl-CoA C-acyltransferase (EC 2.3.1.16), encoded by MARME_RS02185 and MARME_RS14535 and MARME_RS08610 and MARME_RS13100. KEGG R04742.
- NAD + (S)-3-Hydroxydodecanoyl-CoA <-> NADH + H+ + 3-Oxododecanoyl-CoA in the cytosol. (S)-3-Hydroxydodecanoyl-CoA:NAD+ oxidoreductase (EC 1.1.1.211, 1.1.1.35), encoded by MARME_RS13090 and MARME_RS14540. KEGG R04741.
- NAD + (S)-Hydroxyhexanoyl-CoA <-> NADH + H+ + 3-Oxohexanoyl-CoA in the cytosol. (S)-Hydroxyhexanoyl-CoA:NAD+ oxidoreductase (EC 1.1.1.211, 1.1.1.35), encoded by MARME_RS14540 and MARME_RS13090. KEGG R04748.
- Acetyl-CoA + Butyryl-CoA <-> CoA + 3-Oxohexanoyl-CoA in the cytosol. butanoyl-CoA:acetyl-CoA C-butanoyltransferase (EC 2.3.1.16, 2.3.1.9), encoded by (MARME_RS14535 and MARME_RS02185 and MARME_RS13100 and MARME_RS08610) or (MARME_RS18280 and MARME_RS08610 and MARME_RS13100 and MARME_RS02185 and MARME_RS14535). KEGG R01177.
- (S)-3-Hydroxytetradecanoyl-CoA <-> H2O + (2E)-Tetradecenoyl-CoA in the cytosol. (S)-3-Hydroxytetradecanoyl-CoA hydro-lyase (EC 4.2.1.17, 4.2.1.74), encoded by MARME_RS14565 and MARME_RS13095 and MARME_RS14540. KEGG R04740.